Pseudomonas_aeruginosa_X9820_SEED_model (liaochen1988/Source_code_for_Pseudomonas_Metabolomics_Paper): Glycine, serine and threonine metabolism
Organism: Pseudomonas aeruginosa
32 reactions and 59 genes.
The model file names no subsystems; reactions are grouped by the subsystem or pathway that their identifiers have in BiGG, VMH, KEGG or MetaCyc, so a group may be only a fragment of its pathway.

1. ATP:L-aspartate 4-phosphotransferase, EC 2.7.2.4
   ATP + L-Aspartate <-> ADP + 4-Phospho-L-aspartate  (cytosol_0)
   Genes: fig|287.6627.peg.4408

2. L-Aspartate-4-semialdehyde:NADP+ oxidoreductase (phosphorylating), EC 1.2.1.11
   NADPH + H+ + 4-Phospho-L-aspartate -> NADP + Phosphate + L-Aspartate4-semialdehyde  (cytosol_0)
   Genes: fig|287.6627.peg.1876 or fig|287.6627.peg.1876

3. L-Homoserine:NAD+ oxidoreductase, EC 1.1.1.3
   NAD + L-Homoserine <-> NADH + H+ + L-Aspartate4-semialdehyde  (cytosol_0)
   Genes: fig|287.6627.peg.1249 or fig|287.6627.peg.1249

4. L-Homoserine:NADP+ oxidoreductase, EC 1.1.1.3
   NADP + L-Homoserine <-> NADPH + H+ + L-Aspartate4-semialdehyde  (cytosol_0)
   Genes: fig|287.6627.peg.1249 or fig|287.6627.peg.1249

5. ATP:(R)-glycerate 3-phosphotransferase, EC 2.7.1.31
   ATP + Glycerate <-> ADP + H+ + 3-Phosphoglycerate  (cytosol_0)
   Genes: fig|287.6627.peg.3774 or fig|287.6627.peg.4263 or fig|287.6627.peg.5949

6. 3-Phospho-D-glycerate:NAD+ 2-oxidoreductase, EC 1.1.1.95
   NAD + 3-Phosphoglycerate <-> NADH + H+ + 3-Phosphonooxypyruvate  (cytosol_0)
   Genes: fig|287.6627.peg.328 or fig|287.6627.peg.3982

7. 3-Phosphoserine:2-oxoglutarate aminotransferase, EC 2.6.1.52
   2-Oxoglutarate + phosphoserine <-> L-Glutamate + 3-Phosphonooxypyruvate  (cytosol_0)
   Genes: fig|287.6627.peg.1829

8. D-Glycerate:NADP+ 2-oxidoreductase, EC 1.1.1.79, 1.1.1.81
   NADP + Glycerate <-> NADPH + H+ + Hydroxypyruvate  (cytosol_0)
   Genes: fig|287.6627.peg.1081 or fig|287.6627.peg.1081

9. D Glycerate NAD 2 oxidoreductase, EC 1.1.1.26, 1.1.1.29, 1.1.1.81
   NAD + Glycerate <-> NADH + H+ + Hydroxypyruvate  (cytosol_0)
   Genes: fig|287.6627.peg.1081 or fig|287.6627.peg.1081 or fig|287.6627.peg.5009 or fig|287.6627.peg.1081

10. ATP:L-homoserine O-phosphotransferase, EC 2.7.1.39
   ATP + L-Homoserine <-> ADP + H+ + O-Phospho-L-homoserine  (cytosol_0)
   Genes: fig|287.6627.peg.3502 or fig|287.6627.peg.5928

11. O phospho L homoserine phosphate lyase adding waterL threonine forming, EC 4.2.3.1, 4.2.99.2
   H2O + O-Phospho-L-homoserine -> Phosphate + L-Threonine  (cytosol_0)
   Genes: fig|287.6627.peg.1250

12. L threonine ammonia lyase 2 oxobutanoate forming, EC 4.3.1.19
   L-Threonine -> NH3 + 2-Oxobutyrate  (cytosol_0)
   Genes: fig|287.6627.peg.344 or fig|287.6627.peg.3951

13. L threonine acetaldehyde lyase glycine forming, EC 4.1.2.5
   L-Threonine <-> Glycine + Acetaldehyde  (cytosol_0)
   Genes: fig|287.6627.peg.4410 or fig|287.6627.peg.5842

14. 5,10-Methylenetetrahydrofolate:glycine hydroxymethyltransferase, EC 2.1.2.1
   H2O + Glycine + 5-10-Methylenetetrahydrofolate <-> L-Serine + Tetrahydrofolate  (cytosol_0)
   Genes: (fig|287.6627.peg.2669 or fig|287.6627.peg.4981 or fig|287.6627.peg.5844) or fig|287.6627.peg.1437

15. L-serine ammonia-lyase, EC 4.2.1.13, 4.3.1.17, 4.3.1.19
   L-Serine -> NH3 + Pyruvate  (cytosol_0)
   Genes: (fig|287.6627.peg.2670 or fig|287.6627.peg.5808) and (fig|287.6627.peg.2670 or fig|287.6627.peg.5808)

16. L serine hydro lyase adding hydrogen sulfide L cysteine forming, EC 4.2.1.22
   L-Serine + H+ + H2S <-> H2O + L-Cysteine  (cytosol_0)
   Genes: fig|287.6627.peg.415

17. L serine hydro lyase adding 1 C indol 3 ylglycerol 3 phosphate L tryptophan and glyceraldehyde 3 phosphate forming, EC 4.2.1.20
   L-Serine + Indoleglycerol phosphate -> H2O + L-Tryptophan + Glyceraldehyde3-phosphate  (cytosol_0)
   Genes: (fig|287.6627.peg.37 and fig|287.6627.peg.36) or fig|287.6627.peg.5667

18. S aminomethyldihydrolipoylprotein 6S tetrahydrofolate aminomethyltransferase ammonia forming, EC 2.1.2.10
   Tetrahydrofolate + S-Aminomethyldihydrolipoylprotein -> NH3 + 5-10-Methylenetetrahydrofolate + Dihydrolipolprotein  (cytosol_0)
   Genes: ((fig|287.6627.peg.2666 or fig|287.6627.peg.5636) and (fig|287.6627.peg.5637 or fig|287.6627.peg.2671)) or fig|287.6627.peg.4367

19. dihydrolipoylprotein:NAD+ oxidoreductase, EC 1.8.1.4
   NAD + Dihydrolipolprotein <-> NADH + H+ + Lipoylprotein  (cytosol_0)
   Genes: fig|287.6627.peg.5237 or ((fig|287.6627.peg.2667 or fig|287.6627.peg.5635 or fig|287.6627.peg.2668) and (fig|287.6627.peg.2666 or fig|287.6627.peg.5636)) or (unknown gene and (fig|287.6627.peg.5636 or fig|287.6627.peg.2666) and unknown gene)

20. glycine lipoylprotein oxidoreductase decarboxylating and acceptor aminomethylating, EC 1.4.4.2
   Glycine + H+ + Lipoylprotein -> CO2 + S-Aminomethyldihydrolipoylprotein  (cytosol_0)
   Genes: fig|287.6627.peg.2667 or fig|287.6627.peg.5635 or fig|287.6627.peg.2668

21. glycine oxygen oxidoreductase deaminating, EC 1.4.3.19, 1.4.3.2, 1.4.3.3
   H2O + O2 + Glycine -> NH3 + H2O2 + Glyoxalate  (cytosol_0)
   Genes: fig|287.6627.peg.4924

22. L-Arginine:glycine amidinotransferase, EC 2.1.4.1
   Glycine + L-Arginine <-> Ornithine + Glycocyamine  (cytosol_0)
   Genes: fig|287.6627.peg.2223

23. Succinyl-CoA:glycine C-succinyl-transferase(decarboxylating), EC 2.3.1.37
   Glycine + H+ + Succinyl-CoA -> 5-Aminolevulinate + CO2 + CoA  (cytosol_0)
   Genes: unknown gene

24. O phospho L serine phosphohydrolase, EC 3.1.3.3
   H2O + phosphoserine -> Phosphate + L-Serine  (cytosol_0)
   Genes: fig|287.6627.peg.3502 or fig|287.6627.peg.349 or fig|287.6627.peg.5370 or fig|287.6627.peg.5719 or fig|287.6627.peg.1738 or fig|287.6627.peg.4223 or fig|287.6627.peg.4163 or fig|287.6627.peg.5981

25. rxn12191, EC 1.1.1.-, 1.1.1.1
   NADP + Choline <-> NADPH + H+ + Betaine aldehyde  (cytosol_0)
   Genes: fig|287.6627.peg.3119 or fig|287.6627.peg.2855 or fig|287.6627.peg.5608 or fig|287.6627.peg.5856 or fig|287.6627.peg.3248 or fig|287.6627.peg.4159

26. p-cumic alcohol:NAD+ oxidoreductase, EC 1.2.1.8
   H2O + NAD + Betaine aldehyde -> NADH + 2 H+ + BET  (cytosol_0)
   Genes: fig|287.6627.peg.5801

27. p-Cumic alcohol:NADP+ oxidoreductase, EC 1.2.1.8
   H2O + NADP + Betaine aldehyde -> NADPH + 2 H+ + BET  (cytosol_0)
   Genes: fig|287.6627.peg.5801

28. choline dehydrogenase, EC 1.1.1.1
   NAD + Choline <-> NADH + H+ + Betaine aldehyde  (cytosol_0)
   Genes: fig|287.6627.peg.5800 or (fig|287.6627.peg.4159 or fig|287.6627.peg.3248 or fig|287.6627.peg.5608 or fig|287.6627.peg.5856 or fig|287.6627.peg.3119 or fig|287.6627.peg.2855)

29. L cystathionine cysteine lyase deaminating 2 oxobutanoate forming, EC 4.4.1.1
   H2O + Cystathionine -> NH3 + L-Cysteine + 2-Oxobutyrate  (cytosol_0)
   Genes: fig|287.6627.peg.416

30. D-serine ammonia-lyase, EC 4.3.1.18
   D-Serine -> NH3 + Pyruvate  (cytosol_0)
   Genes: fig|287.6627.peg.1621

31. Creatine amidinohydrolase, EC 3.5.3.3
   H2O + Creatine <-> Urea + Sarcosine  (cytosol_0)
   Genes: fig|287.6627.peg.3854

32. Sarcosine:oxygen oxidoreductase (demethylating), EC 1.5.3.1
   H2O + O2 + Sarcosine -> H2O2 + Glycine + Formaldehyde  (cytosol_0)
   Genes: fig|287.6627.peg.5847 and fig|287.6627.peg.5845

Genes: fig|287.6627.peg.5801, fig|287.6627.peg.2670, fig|287.6627.peg.5808, fig|287.6627.peg.5237, fig|287.6627.peg.2667, fig|287.6627.peg.5635, fig|287.6627.peg.2668, fig|287.6627.peg.2666, fig|287.6627.peg.5636, fig|287.6627.peg.4408, fig|287.6627.peg.3774, fig|287.6627.peg.4263, fig|287.6627.peg.5949, fig|287.6627.peg.2669, fig|287.6627.peg.4981, fig|287.6627.peg.5844, fig|287.6627.peg.1437, fig|287.6627.peg.4924, fig|287.6627.peg.5847, fig|287.6627.peg.5845, fig|287.6627.peg.1249, fig|287.6627.peg.1876, fig|287.6627.peg.344, fig|287.6627.peg.3951, fig|287.6627.peg.1081, fig|287.6627.peg.3502, fig|287.6627.peg.5928, fig|287.6627.peg.2223, fig|287.6627.peg.349, fig|287.6627.peg.5370, fig|287.6627.peg.5719, fig|287.6627.peg.1738, fig|287.6627.peg.4223, fig|287.6627.peg.4163, fig|287.6627.peg.5981, fig|287.6627.peg.3119, fig|287.6627.peg.2855, fig|287.6627.peg.5608, fig|287.6627.peg.5856, fig|287.6627.peg.3248, fig|287.6627.peg.4159, fig|287.6627.peg.1250, fig|287.6627.peg.415, fig|287.6627.peg.328, fig|287.6627.peg.3982, fig|287.6627.peg.5637, fig|287.6627.peg.2671, fig|287.6627.peg.4367, fig|287.6627.peg.416, fig|287.6627.peg.1621, fig|287.6627.peg.4410, fig|287.6627.peg.5842, fig|287.6627.peg.3854, fig|287.6627.peg.5009, fig|287.6627.peg.5800, fig|287.6627.peg.37, fig|287.6627.peg.36, fig|287.6627.peg.5667, fig|287.6627.peg.1829